# Cardiolipin Biosynthesis CL(a-13:0/i-12:0/i-24:0/i-22:0)[rac] (PW381737)

Organism: Homo sapiens
Category: Metabolic

## Summary
Cardiolipin (CL) is an important component of the inner mitochondrial membrane where it constitutes about 20% of the total lipid composition. It is essential for the optimal function of numerous enzymes that are involved in mitochondrial energy metabolism (Wikipedia). Cardiolipin biosynthesis occurs mainly in the mitochondria, but there also exists an alternative synthesis route for CDP-diacylglycerol that takes place in the endoplasmic reticulum. This second route may supplement this pathway. All membrane-localized enzymes are coloured dark green in the image. First, dihydroxyacetone phosphate (or glycerone phosphate) from glycolysis is used by the cytosolic enzyme glycerol-3-phosphate dehydrogenase [NAD(+)] to synthesize sn-glycerol 3-phosphate. Second, the mitochondrial outer membrane enzyme glycerol-3-phosphate acyltransferase esterifies an acyl-group to the sn-1 position of sn-glycerol 3-phosphate to form 1-acyl-sn-glycerol 3-phosphate (lysophosphatidic acid or LPA). Third, the enzyme 1-acyl-sn-glycerol-3-phosphate acyltransferase converts LPA into phosphatidic acid (PA or 1,2-diacyl-sn-glycerol 3-phosphate) by esterifying an acyl-group to the sn-2 position of the glycerol backbone. PA is then transferred to the inner mitochondrial membrane to continue cardiolipin synthesis. Fourth, magnesium-dependent phosphatidate cytidylyltransferase catalyzes the conversion of PA into CDP-diacylglycerol. Fifth, CDP-diacylglycerol--glycerol-3-phosphate 3-phosphatidyltransferase synthesizes phosphatidylglycerophosphate (PGP). Sixth, phosphatidylglycerophosphatase and protein-tyrosine phosphatase dephosphorylates PGP to form phosphatidylglycerol (PG). Last, cardiolipin synthase catalyzes the synthesis of cardiolipin by transferring a phosphatidyl group from a second CDP-diacylglycerol to PG. It requires a divalent metal cation cofactor.

## Reactions among these elements
1. Dihydroxyacetone phosphate + NADH => Glycerol 3-phosphate + NAD; catalysed by Glycerol-3-phosphate dehydrogenase [NAD(+)], cytoplasmic (GPD1)
2. Anteisotridecanoyl-CoA + Glycerol 3-phosphate => Coenzyme A + LysoPA(a-13:0/0:0); catalysed by Glycerol-3-phosphate acyltransferase (GPAM)
3. LysoPA(a-13:0/0:0) + Isododecanoyl-CoA => PA(a-13:0/i-12:0) + Coenzyme A; catalysed by 1-Acyl-sn-glycerol-3-phosphate acyltransferase epsilon (AGPAT5)
4. Cytidine triphosphate + PA(a-13:0/i-12:0) => Pyrophosphate + CDP-DG(a-13:0/i-12:0); catalysed by Phosphatidate cytidylyltransferase 2 (CDS2)
5. CDP-DG(a-13:0/i-12:0) + Glycerol 3-phosphate => PGP(a-13:0/i-12:0) + Cytidine monophosphate; catalysed by CDP-diacylglycerol--glycerol-3-phosphate 3-phosphatidyltransferase, mitochondrial (PGS1)

## Proteins
Glycerol-3-phosphate dehydrogenase [NAD(+)], cytoplasmic (GPD1, P21695); 1-Acyl-sn-glycerol-3-phosphate acyltransferase epsilon (AGPAT5, Q9NUQ2); Phosphatidate cytidylyltransferase 2 (CDS2, O95674); CDP-diacylglycerol--glycerol-3-phosphate 3-phosphatidyltransferase, mitochondrial (PGS1, Q32NB8); Phosphatidylglycerophosphatase and protein-tyrosine phosphatase 1 (PTPMT1, Q8WUK0); Cardiolipin synthase (CRLS1, Q9UJA2); Glycerol-3-phosphate acyltransferase

## Genes in the diagram
GPAM

## Metabolites
Anteisotridecanoyl-CoA; CDP-DG(a-13:0/i-12:0); CDP-DG(i-24:0/i-22:0); Coenzyme A; Cytidine monophosphate; Cytidine triphosphate; Dihydroxyacetone phosphate; Glycerol 3-phosphate; Hydrogen Ion; Isododecanoyl-CoA; LysoPA(a-13:0/0:0); NAD; NADH; PA(a-13:0/i-12:0); PG(16:0/16:0); PGP(a-13:0/i-12:0); Phosphate; Pyrophosphate; Water

## References
PMID 16678169, PMID 21173190, PMID 22409430, PMID 18238778, PMID 16460752